One subsystem of iCS382 (desmondlun/MOST), a genome-scale metabolic model of Toxoplasma gondii: 50 reactions.

1. palmitoyl-CoA hydrolase, EC 3.1.2.2
   H2O + palmitoyl-CoA => CoA + palmitic-acid  (apicoplast)
   KEGG R01274

2. long-chain-fatty-acid-CoA ligase, EC 6.2.1.3
   diphosphate + palmitoyl-CoA + AMP <=> CoA + ATP + palmitic-acid  (apicoplast)
   KEGG R01280

3. long-chain-fatty-acid-CoA ligase, EC 6.2.1.3
   CoA + ATP + acyl <=> diphosphate + AMP + acyl-CoA  (apicoplast)
   KEGG R00390

4. acetyl-CoA carboxylase, EC 6.4.1.2
   H+ + acetyl-CoA + ATP + HCO3- <=> ADP + phosphate + malonyl-CoA  (cytosol)
   Evidence: PMID 15968460
   KEGG R00742

5. fatty acid synthase I, EC 2.3.1.85
   16 H+ + 16 NADPH + acetyl-CoA + 8 malonyl-CoA => 16 NADP+ + 8 CO2 + 8 CoA + palmitoyl-CoA  (cytosol)
   KEGG R05188

6. acetyl-CoA carboxylase, EC 6.4.1.2
   H+ + acetyl-CoA + ATP + HCO3- <=> phosphate + malonyl-CoA + ADP  (apicoplast)
   Evidence: PMID 15968460
   KEGG R00742

7. [acp] S-malonyltransferase, EC 2.3.1.39
   malonyl-CoA + [acp] <=> CoA + malonyl-[acp]  (apicoplast)
   KEGG R01626

8. beta-ketoacyl-acyl-carrier-protein synthase III, EC 2.3.1.180
   acetyl-CoA + malonyl-[acp] => acetoacetyl-[acp] + CO2 + CoA  (apicoplast)
   KEGG R04355

9. 3-oxoacyl-[acp] reductase, EC 1.1.1.100
   acetoacetyl-[acp] + NADPH + H+ <=> (3R)-3-hydroxybutanoyl-[acp] + NADP+  (apicoplast)
   KEGG R04533

10. 3-hydroxydecanoyl-[acp] dehydratase, EC 4.2.1.60
   (3R)-3-hydroxybutanoyl-[acp] <=> H2O + but-2-enoyl-[acp]  (apicoplast)
   Evidence: PMID 18274777
   KEGG R04428

11. enoyl-[acp] reductase (NADH), EC 1.3.1.9
   H+ + NADH + but-2-enoyl-[acp] <=> NAD+ + butyryl-[acp]  (apicoplast)
   Evidence: PMID 16754994
   KEGG R04429

12. beta-ketoacyl-acyl-carrier-protein synthase I, EC 2.3.1.41
   butyryl-[acp] + malonyl-[acp] => 3-oxohexanoyl-[acp] + CO2 + [acp]  (apicoplast)
   KEGG R04952

13. 3-oxoacyl-[acp] reductase, EC 1.1.1.100
   NADPH + H+ + 3-oxohexanoyl-[acp] <=> NADP+ + (3R)-3-hydroxyhexanoyl-[acp]  (apicoplast)
   KEGG R04953

14. 3-hydroxydecanoyl-[acp] dehydratase, EC 4.2.1.60
   (3R)-3-hydroxyhexanoyl-[acp] <=> H2O + trans-hex-2-enoyl-[acp]  (apicoplast)
   Evidence: PMID 18274777
   KEGG R04954

15. enoyl-[acp] reductase (NADH), EC 1.3.1.9
   H+ + NADH + trans-hex-2-enoyl-[acp] <=> NAD+ + hexanoyl-[acp]  (apicoplast)
   Evidence: PMID 16754994
   KEGG R04955

16. beta-ketoacyl-acyl-carrier-protein synthase I, EC 2.3.1.41
   hexanoyl-[acp] + malonyl-[acp] => 3-oxooctanoyl-[acp] + CO2 + [acp]  (apicoplast)
   KEGG R04957

17. 3-oxoacyl-[acp] reductase, EC 1.1.1.100
   NADPH + H+ + 3-oxooctanoyl-[acp] <=> NADP+ + (3R)-3-hydroxyoctanoyl-[acp]  (apicoplast)
   KEGG R04536

18. 3-hydroxydecanoyl-[acp] dehydratase, EC 4.2.1.60
   (3R)-3-hydroxyoctanoyl-[acp] <=> H2O + trans-oct-2-enoyl-[acp]  (apicoplast)
   Evidence: PMID 18274777
   KEGG R04537

19. enoyl-[acp] reductase (NADH), EC 1.3.1.9
   H+ + NADH + trans-oct-2-enoyl-[acp] <=> NAD+ + octanoyl-[acp]  (apicoplast)
   Evidence: PMID 16754994
   KEGG R04958

20. beta-ketoacyl-acyl-carrier-protein synthase I, EC 2.3.1.41
   octanoyl-[acp] + malonyl-[acp] => 3-oxodecanoyl-[acp] + CO2 + [acp]  (apicoplast)
   KEGG R04960

21. 3-oxoacyl-[acp] reductase, EC 1.1.1.100
   NADPH + H+ + 3-oxodecanoyl-[acp] <=> NADP+ + (3R)-3-hydroxydecanoyl-[acp]  (apicoplast)
   KEGG R04534

22. 3-hydroxydecanoyl-[acp] dehydratase, EC 4.2.1.60
   (3R)-3-hydroxydecanoyl-[acp] <=> H2O + trans-dec-2-enoyl-[acp]  (apicoplast)
   Evidence: PMID 18274777
   KEGG R04535

23. enoyl-[acp] reductase (NADH), EC 1.3.1.9
   H+ + NADH + trans-dec-2-enoyl-[acp] <=> NAD+ + decanoyl-[acp]  (apicoplast)
   Evidence: PMID 16754994
   KEGG R04961

24. beta-ketoacyl-acyl-carrier-protein synthase I, EC 2.3.1.41
   decanoyl-[acp] + malonyl-[acp] => 3-oxododecanoyl-[acp] + CO2 + [acp]  (apicoplast)
   KEGG R04963

25. 3-oxoacyl-[acp] reductase, EC 1.1.1.100
   NADPH + H+ + 3-oxododecanoyl-[acp] <=> NADP+ + (3R)-3-hydroxydodecanoyl-[acp]  (apicoplast)
   KEGG R04964

26. 3-hydroxydecanoyl-[acp] dehydratase, EC 4.2.1.60
   (3R)-3-hydroxydodecanoyl-[acp] <=> H2O + trans-dodec-2-enoyl-[acp]  (apicoplast)
   Evidence: PMID 18274777
   KEGG R04965

27. enoyl-[acp] reductase (NADH), EC 1.3.1.9
   H+ + NADH + trans-dodec-2-enoyl-[acp] <=> NAD+ + dodecanoyl-[acp]  (apicoplast)
   Evidence: PMID 16754994
   KEGG R04724

28. beta-ketoacyl-acyl-carrier-protein synthase I, EC 2.3.1.41
   dodecanoyl-[acp] + malonyl-[acp] => 3-oxotetradecanoyl-[acp] + CO2 + [acp]  (apicoplast)
   KEGG R04726

29. 3-oxoacyl-[acp] reductase, EC 1.1.1.100
   NADPH + H+ + 3-oxotetradecanoyl-[acp] <=> NADP+ + (3R)-3-hydroxytetradecanoyl-[acp]  (apicoplast)
   KEGG R04566

30. 3-hydroxydecanoyl-[acp] dehydratase, EC 4.2.1.61
   (3R)-3-hydroxytetradecanoyl-[acp] <=> H2O + trans-tetradec-2-enoyl-[acp]  (apicoplast)
   Evidence: PMID 18274777
   KEGG R04568

31. enoyl-[acp] reductase (NADH), EC 1.3.1.9
   H+ + NADH + trans-tetradec-2-enoyl-[acp] <=> NAD+ + tetradecanoyl-[acp]  (apicoplast)
   Evidence: PMID 16754994
   KEGG R04966

32. beta-ketoacyl-acyl-carrier-protein synthase I, EC 2.3.1.41
   tetradecanoyl-[acp] + malonyl-[acp] => 3-oxohexadecanoyl-[acp] + CO2 + [acp]  (apicoplast)
   KEGG R04968

33. 3-oxoacyl-[acp] reductase, EC 1.1.1.100
   NADPH + H+ + 3-oxohexadecanoyl-[acp] <=> NADP+ + (3R)-3-hydroxypalmitoyl-[acp]  (apicoplast)
   KEGG R04543

34. 3-hydroxydecanoyl-[acp] dehydratase, EC 4.2.1.61
   (3R)-3-hydroxypalmitoyl-[acp] <=> H2O + trans-hexadec-2-enoyl-[acp]  (apicoplast)
   Evidence: PMID 18274777
   KEGG R04544

35. enoyl-[acp] reductase (NADH), EC 1.3.1.9
   H+ + NADH + trans-hexadec-2-enoyl-[acp] <=> NAD+ + hexadecanoyl-[acp]  (apicoplast)
   Evidence: PMID 16754994
   KEGG R04969

36. beta-ketoacyl-acyl-carrier-protein synthase I, EC 2.3.1.41
   hexadecanoyl-[acp] + malonyl-[acp] => 3-oxostearoyl-[acp] + CO2 + [acp]  (apicoplast)
   KEGG R07762

37. 3-oxoacyl-[acp] reductase, EC 1.1.1.100
   NADPH + H+ + 3-oxostearoyl-[acp] <=> NADP+ + (3R)-3-hydroxyoctadecanoyl-[acp]  (apicoplast)
   KEGG R07763

38. 3-hydroxydecanoyl-[acp] dehydratase, EC 4.2.1.61
   (3R)-3-hydroxyoctadecanoyl-[acp] <=> H2O + trans-octadec-2-enoyl-[acp]  (apicoplast)
   Evidence: PMID 18274777
   KEGG R07764

39. enoyl-[acp] reductase (NADH), EC 1.3.1.9
   H+ + NADH + trans-octadec-2-enoyl-[acp] <=> stearoyl-[acp] + NAD+  (apicoplast)
   Evidence: PMID 16754994
   KEGG R07765

40. acyl-[acyl-carrier-protein] desaturase, EC 1.14.19.2
   stearoyl-[acp] + reduced-acceptor + O2 => oleoyl-[acp] + acceptor + 2 H2O  (apicoplast)
   KEGG R03370

41. oleoyl-[acyl-carrier-protein] hydrolase, EC 3.1.2.14
   oleoyl-[acp] + H2O => [acp] + oleic-acid  (apicoplast)
   KEGG R02814

42. long-chain-fatty-acid-CoA ligase, EC 6.2.1.3
   CoA + ATP + oleic-acid <=> oleoyl-CoA + diphosphate + AMP  (apicoplast)
   KEGG R00390

43. Delta12-fatty-acid desaturase, EC 1.14.19.6
   reduced-acceptor + O2 + oleoyl-CoA => acceptor + 2 H2O + linoleoyl-CoA  (apicoplast)

44. linoleoyl-CoA desaturase, EC 1.14.19.3
   reduced-acceptor + O2 + linoleoyl-CoA => acceptor + 2 H2O + gamma-linolenoyl-CoA  (apicoplast)
   KEGG R03814

45. arachidonic acid blackbox
   reduced-acceptor + O2 + gamma-linolenoyl-CoA + acetyl-CoA => acceptor + 2 H2O + 2 CoA + arachidonic-acid  (apicoplast)

46. long-chain-fatty-acid-CoA ligase, EC 6.2.1.3
   linoleoyl-CoA + diphosphate + AMP <=> CoA + ATP + linoleic-acid  (apicoplast)

47. oleoyl-[acyl-carrier-protein] hydrolase, EC 3.1.2.14
   stearoyl-[acp] + H2O => [acp] + stearic-acid  (apicoplast)
   KEGG R08163

48. oleoyl-[acyl-carrier-protein] hydrolase, EC 3.1.2.14
   H2O + hexadecanoyl-[acp] => [acp] + palmitic-acid  (apicoplast)
   KEGG R01706

49. oleoyl-[acyl-carrier-protein] hydrolase, EC 3.1.2.14
   H2O + tetradecanoyl-[acp] => [acp] + tetradecanoic-acid  (apicoplast)
   KEGG R08159

50. oleoyl-[acyl-carrier-protein] hydrolase, EC 3.1.2.14
   H2O + dodecanoyl-[acp] => [acp] + dodecanoic-acid  (apicoplast)
   KEGG R04014

Subsystem: Fatty Acid Synthesis